One subsystem of 41276.4 (emmamglass/ProbioticsAndWomensHealth), a genome-scale metabolic model of Brevundimonas vesicularis: 5 reactions and 3 genes.
The model file names no subsystems; reactions are grouped by the subsystem or pathway that their identifiers have in BiGG, VMH, KEGG or MetaCyc, so a group may be only a fragment of its pathway.
The model names genes by KEGG entries, such as rce:RC1_3257. These are probably homologs, not this organism's own genes.

1. 3alpha,7alpha-dihydroxy-5beta-cholestanoyl-CoA 25-epimerase, EC 5.1.99.4
   (25R)-3alpha,7alpha-Dihydroxy-5beta-cholestanoyl-CoA ⇌ (25S)-3alpha,7alpha-Dihydroxy-5beta-cholestanoyl-CoA  (cytosol)
   Genes: rce:RC1_3257 or bvc:CEP68_02635

2. 3alpha,7alpha,12alpha-trihydroxy-5beta-cholestan-26-oyl-CoA25-epimerase, EC 5.1.99.4
   (25R)-3alpha,7alpha,12alpha-Trihydroxy-5beta-cholestan-26-oyl-CoA ⇌ (25S)-3alpha,7alpha,12alpha-Trihydroxy-5beta-cholestan-26-oyl-CoA  (cytosol)
   Genes: rce:RC1_3257 or bvc:CEP68_02635

3. 3Alpha,7Alpha,24-Trihydroxy-5Beta-Cholestanoyl-Coa Hydro-Lyase [3Alpha,7Alpha-Dihydroxy-5Beta-Cholest-24-Enoyl-Coa-Forming], EC 4.2.1.107
   3alpha,7alpha-Dihydroxy-5beta-cholest-24-enoyl-CoA + H2O ⇌ 3alpha,7alpha,24-Trihydroxy-5beta-cholestanoyl-CoA  (cytosol)
   Genes: pcay:FRD00_09620

4. (24R,25R)-3alpha,7alpha,12alpha,24-tetrahydroxy-5beta-cholestanoyl-CoA hydro-lyase, EC 4.2.1.107
   (24R,25R)-3alpha,7alpha,12alpha,24-Tetrahydroxy-5beta-cholestan-26- oyl-CoA ⇌ 3alpha,7alpha,12alpha-Trihydroxy-5beta-cholest-24-enoyl-CoA + H2O  (cytosol)
   Genes: pcay:FRD00_09620

5. 3alpha,7alpha,12alpha,24-tetrahydroxy-5beta-cholestanoyl-CoA:NAD+ oxidoreductase, EC 1.1.1.35
   NAD + (24R,25R)-3alpha,7alpha,12alpha,24-Tetrahydroxy-5beta-cholestan-26- oyl-CoA ⇌ 3alpha,7alpha,12alpha-Trihydroxy-5beta-24-oxocholestanoyl-CoA + NADH + H+  (cytosol)
   Genes: pcay:FRD00_09620

Genes: rce:RC1_3257, bvc:CEP68_02635, pcay:FRD00_09620

Subsystem: Primary bile acid biosynthesis